One subsystem of KBase model GCF_000015665.1, a genome-scale metabolic model of Prochlorococcus marinus str. MIT 9515: 19 reactions and 17 genes.
The model file names no subsystems; reactions are grouped by the subsystem or pathway that their identifiers have in BiGG, VMH, KEGG or MetaCyc, so a group may be only a fragment of its pathway.

1. L-arogenate:NADP+ oxidoreductase, EC 1.3.1.78, 1.3.1.79
   NADP + Pretyrosine -> NADPH + CO2 + L-Tyrosine  (cytosol)
   Genes: P9515_RS08385

2. ATP:shikimate 3-phosphotransferase, EC 2.7.1.71
   ATP + Shikimate <-> ADP + H+ + 3-phosphoshikimate  (cytosol)
   Genes: P9515_RS00585

3. Phosphoenolpyruvate:3-phosphoshikimate 5-O-(1-carboxyvinyl)-transferase, EC 2.5.1.19
   Phosphoenolpyruvate + 3-phosphoshikimate <-> Phosphate + 5-O--1-Carboxyvinyl-3-phosphoshikimate  (cytosol)
   Genes: aroA [P9515_RS03370]

4. 5-O-(1-Carboxyvinyl)-3-phosphoshikimate phosphate-lyase (chorismate-forming), EC 4.2.3.5
   5-O--1-Carboxyvinyl-3-phosphoshikimate -> Phosphate + Chorismate  (cytosol)
   Genes: aroC [P9515_RS01245]

5. Chorismate pyruvate-lyase (amino-accepting), EC 4.1.3.27
   L-Glutamine + Chorismate -> Pyruvate + L-Glutamate + H+ + Anthranilate  (cytosol)
   Genes: P9515_RS01040 and P9515_RS08450

6. N-(5-Phospho-D-ribosyl)anthranilate:pyrophosphate phosphoribosyl-transferase, EC 2.4.2.18
   Anthranilate + PRPP -> PPi + H+ + N-5-phosphoribosyl-anthranilate  (cytosol)
   Genes: trpD [P9515_RS05045]

7. N-(5-Phospho-beta-D-ribosyl)anthranilate ketol-isomerase, EC 5.3.1.24
   N-5-phosphoribosyl-anthranilate <-> 1-(2-carboxyphenylamino)-1-deoxyribulose 5-phosphate  (cytosol)
   Genes: P9515_RS02980

8. 1-(2-Carboxyphenylamino)-1-deoxy-D-ribulose-5-phosphate carboxy-lyase(cyclizing), EC 4.1.1.48
   H+ + 1-(2-carboxyphenylamino)-1-deoxyribulose 5-phosphate -> H2O + CO2 + Indoleglycerol phosphate  (cytosol)
   Genes: trpC [P9515_RS07030]

9. (1S,2R)-1-C-(indol-3-yl)glycerol 3-phosphate D-glyceraldehyde-3-phosphate-lyase, EC 4.1.2.8, 4.2.1.20
   Indoleglycerol phosphate <-> Glyceraldehyde3-phosphate + indol  (cytosol)
   Genes: trpA [P9515_RS03165] and trpB [P9515_RS00940]

10. L-serine hydro-lyase (adding indole; L-tryptophan-forming), EC 4.2.1.122, 4.2.1.20
   L-Serine + indol -> H2O + L-Tryptophan  (cytosol)
   Genes: trpA [P9515_RS03165] and trpB [P9515_RS00940]

11. Chorismate pyruvatemutase, EC 5.4.99.5
   Chorismate -> Prephenate  (cytosol)
   Genes: aroH [P9515_RS06510]

12. prephenate hydro-lyase (decarboxylating; phenylpyruvate-forming), EC 4.2.1.51, 4.2.1.91
   H+ + Prephenate -> H2O + CO2 + Phenylpyruvate  (cytosol)
   Genes: pheA [P9515_RS08035]

13. Prephenate:NAD+ oxidoreductase(decarboxylating), EC 1.3.1.12
   NAD + Prephenate -> NADH + CO2 + p-hydroxyphenylpyruvate  (cytosol)

14. chorismate pyruvate-lyase (amino-accepting; anthranilate-forming), EC 4.1.3.27
   NH3 + Chorismate -> H2O + Pyruvate + H+ + Anthranilate  (cytosol)
   Genes: P9515_RS01040 and P9515_RS08450

15. Shikimate:NADP+ 3-oxidoreductase, EC 1.1.1.25, 1.1.1.282
   NADP + Shikimate <-> NADPH + H+ + 3-Dehydroshikimate  (cytosol)
   Genes: P9515_RS09115

16. Phosphoenolpyruvate:D-erythrose-4-phosphate C-(1-carboxyvinyl)transferase (phosphate hydrolysing, 2-carboxy-2-oxoethyl-forming), EC 2.5.1.54, 4.1.2.15
   H2O + Phosphoenolpyruvate + D-Erythrose4-phosphate -> Phosphate + DAHP  (cytosol)
   Genes: P9515_RS09085

17. 2-Dehydro-3-deoxy-D-arabino-heptonate 7-phosphate phosphate-lyase (cyclyzing), EC 4.2.3.4
   DAHP -> Phosphate + 5-Dehydroquinate  (cytosol)
   Genes: aroB [P9515_RS03745]

18. 3-Dehydroquinate hydro-lyase, EC 4.2.1.10
   5-Dehydroquinate -> H2O + 3-Dehydroshikimate  (cytosol)
   Genes: aroQ [P9515_RS02215]

19. L-arogenate:NAD+ oxidoreductase, EC 1.3.1.43, 1.3.1.79
   NAD + Pretyrosine -> NADH + CO2 + L-Tyrosine  (cytosol)
   Genes: P9515_RS08385

Genes: trpA, trpB, P9515_RS08385, P9515_RS00585, aroB, P9515_RS01040, P9515_RS08450, aroH, P9515_RS09115, pheA, aroC, P9515_RS02980, trpD, aroA, aroQ, P9515_RS09085, trpC

Subsystem: Phenylalanine, tyrosine and tryptophan biosynthesis